Exchange and demand reactions in Levilactobacillus paucivorans
Subsystem of Lactobacillus paucivorans strain DSM 22467 (Tjmoutinho/Lactobacillus), a genome-scale metabolic model of Levilactobacillus paucivorans. It holds 100 reactions.

Boundary reactions, extracellular, both ways: H+; L-methionine R-oxide; Pb; Glycine; L-alanylglycine; ala-L-Thr-L; Putrescine; ala-L-glu-L; Salicin; Cd2+; GLUM; D-Fructose; H2O; Cu2+; D-Mannitol; Cys-Gly; GLCN; NH3; Maltose; Nicotinamide ribonucleotide; Glycerol; Gly-Met; Phosphate; L-Methionine; Choline sulfate; Zn2+; Choline; ala-L-asp-L; Sucrose; Dulcose; Gly-Phe; D-Serine; L-Serine; Xylose; D-Methionine; L-Aspartate; N-Acetyl-D-glucosamine; Butyro-betaine; Gly-Cys; Ursin; XAN; Gly-Gln; Allantoin; Riboflavin; Sorbitol; D-Alanine; Cytosine; Mg; D-Mannose; Thiamin; Thyminose; Ornithine; L-Lysine; BET; Gly-Tyr; fe3; Na+; Mn2+; Co2+; ARSENOBETAINE; L-Methionine S-oxide; Hg2+; Ala-Leu; gly-asp-L; D-Glucose; TRHL; L-Glutamate; D-Ribose; HYXN; crotonobetaine; gly-pro-L; Gly-Leu; BIOT; O2; gly-glu-L; Ala-Gln; Uracil; L-Glutamine; met-L-ala-L; gly-asn-L; K+; Ala-His; CO2; PAN; L-Valine; Menaquinone 7; 4-Hydroxybenzoate; Heme; ocdca; Palmitate; Cl-; Ca2+; Spermidine; Folate; L-Arginine; Sulfate; meso-2,6-Diaminopimelate; L-Tryptophan; L-Isoleucine.

Boundary reactions, cytosol, both ways: Biomass.